Cardiolipin Biosynthesis CL(i-13:0/17:0/18:0/i-20:0) (SMP0302874)

Organism: Mus musculus
Category: Metabolite Pathway / Metabolic

Description:
Cardiolipin (CL) is an important component of the inner mitochondrial membrane where it constitutes about 20% of the total lipid composition. It is essential for the optimal function of numerous enzymes that are involved in mitochondrial energy metabolism (Wikipedia). Cardiolipin biosynthesis occurs mainly in the mitochondria, but there also exists an alternative synthesis route for CDP-diacylglycerol that takes place in the endoplasmic reticulum. This second route may supplement this pathway. All membrane-localized enzymes are coloured dark green in the image. First, dihydroxyacetone phosphate (or glycerone phosphate) from glycolysis is used by the cytosolic enzyme glycerol-3-phosphate dehydrogenase [NAD(+)] to synthesize sn-glycerol 3-phosphate. Second, the mitochondrial outer membrane enzyme glycerol-3-phosphate acyltransferase esterifies an acyl-group to the sn-1 position of sn-glycerol 3-phosphate to form 1-acyl-sn-glycerol 3-phosphate (lysophosphatidic acid or LPA). Third, the enzyme 1-acyl-sn-glycerol-3-phosphate acyltransferase converts LPA into phosphatidic acid (PA or 1,2-diacyl-sn-glycerol 3-phosphate) by esterifying an acyl-group to the sn-2 position of the glycerol backbone. PA is then transferred to the inner mitochondrial membrane to continue cardiolipin synthesis. Fourth, magnesium-dependent phosphatidate cytidylyltransferase catalyzes the conversion of PA into CDP-diacylglycerol. Fifth, CDP-diacylglycerol--glycerol-3-phosphate 3-phosphatidyltransferase synthesizes phosphatidylglycerophosphate (PGP). Sixth, phosphatidylglycerophosphatase and protein-tyrosine phosphatase dephosphorylates PGP to form phosphatidylglycerol (PG). Last, cardiolipin synthase catalyzes the synthesis of cardiolipin by transferring a phosphatidyl group from a second CDP-diacylglycerol to PG. It requires a divalent metal cation cofactor.

References:
PMID 3027100, PMID 3755721, PMID 3015943, PMID 1721057, PMID 16682971, PMID 16141072